pul1_transposed_filled_constrained (YahyaFarooqi/AntiGEM): Valine, leucine, and isoleucine metabolism
Organism: Bacillus subtilis subsp. subtilis str. 168
15 reactions and 15 genes.
The model file names no subsystems; reactions are grouped by the subsystem or pathway that their identifiers have in BiGG, VMH, KEGG or MetaCyc, so a group may be only a fragment of its pathway.

1. Acyl CoA dehydrogenase  isobutyryl CoA (ACOADH2), EC 1.3.99.2
   2 Isobutyryl-CoA + O2 <=> 2 2-Methylprop-2-enoyl-CoA + 2 H2O  (cytosol)
   Genes: ydbM [BSU04520] or ldeJ [BSU18260] or fadE [BSU32820]

2. Isoleucine transaminase (ILETA), EC 2.6.1.42
   2-Oxoglutarate + L-Isoleucine => (S)-3-Methyl-2-oxopentanoate + L-Glutamate  (cytosol)
   Genes: ilvE [BSU02390] or ilvK [BSU38550]

3. Acetolactate synthase (ACLS), EC 2.2.1.6
   H+ + 2 Pyruvate => (S)-2-Acetolactate + CO2  (cytosol)
   Genes: (ilvB [BSU28310] and ilvH [BSU28300]) or alsS [BSU36010]

4. Ketol-acid reductoisomerase (2,3-dihydroxy-3-methylbutanoate) (KARA1), EC 1.1.1.86, 1.1.1.383
   (S)-2-Acetolactate + H+ + NADPH => (R)-2,3-Dihydroxy-3-methylbutanoate + NADP+  (cytosol)
   Genes: ilvC [BSU28290]

5. Dihydroxy-acid dehydratase (2,3-dihydroxy-3-methylbutanoate) (DHAD1), EC 4.2.1.9
   (R)-2,3-Dihydroxy-3-methylbutanoate => 3-Methyl-2-oxobutanoate + H2O  (cytosol)
   Genes: ilvD [BSU21870]

6. 2-isopropylmalate synthase (IPPS), EC 2.3.3.13
   3-Methyl-2-oxobutanoate + Acetyl-CoA + H2O => 3-Carboxy-3-hydroxy-4-methylpentanoate + CoA + H+  (cytosol)
   Genes: leuA [BSU28280]

7. 2-isopropylmalate hydratase (IPPMIb), EC 4.2.1.33
   3-Carboxy-3-hydroxy-4-methylpentanoate => 2-Isopropylmaleate + H2O  (cytosol)
   Genes: leuC [BSU28260] and leuD [BSU28250]

8. 3-isopropylmalate dehydratase (IPPMIa), EC 4.2.1.33
   2-Isopropylmaleate + H2O => 3-Carboxy-2-hydroxy-4-methylpentanoate  (cytosol)
   Genes: leuC [BSU28260] and leuD [BSU28250]

9. 3-isopropylmalate dehydrogenase (IPMD), EC 1.1.1.85
   3-Carboxy-2-hydroxy-4-methylpentanoate + NAD+ => 3-Carboxy-4-methyl-2-oxopentanoate + H+ + NADH  (cytosol)
   Genes: leuB [BSU28270]

10. 2-Oxo-4-methyl-3-carboxypentanoate decarboxylation (OMCDC), EC 1.1.1.85
   3-Carboxy-4-methyl-2-oxopentanoate + H+ => 4-Methyl-2-oxopentanoate + CO2  (cytosol)

11. L leucine dehydrogenase (LLEUDr), EC 1.4.1.9
   4-Methyl-2-oxopentanoate + H+ + NADH + Ammonium => H2O + L-Leucine + NAD+  (cytosol)
   Genes: bcd [BSU24080]

12. Leucine transaminase (LEUTA), EC 2.6.1.42, 2.6.1.6, 2.6.1.67
   2-Oxoglutarate + L-Leucine => 4-Methyl-2-oxopentanoate + L-Glutamate  (cytosol)
   Genes: ilvK [BSU38550] or ilvE [BSU02390]

13. Valine dehydrogenase (VALDHr), EC 1.4.1.23, 1.4.1.9
   3-Methyl-2-oxobutanoate + H+ + NADH + Ammonium => H2O + NAD+ + L-Valine  (cytosol)
   Genes: bcd [BSU24080]

14. 2-aceto-2-hydroxybutanoate synthase (ACHBS), EC 2.2.1.6
   2-Oxobutanoate + H+ + Pyruvate => (S)-2-Aceto-2-hydroxybutanoate + CO2  (cytosol)
   Genes: alsS [BSU36010] or (ilvB [BSU28310] and ilvH [BSU28300])

15. Ketol-acid reductoisomerase (2-Acetolactate) (KARA2), EC 1.1.1.86
   (S)-2-Aceto-2-hydroxybutanoate + H+ + NADPH => (R)-2,3-Dihydroxy-3-methylpentanoate + NADP+  (cytosol)
   Genes: ilvC [BSU28290]

Genes: ydbM, ldeJ, fadE, ilvD, ilvE, ilvK, leuB, leuA, leuC, leuD, ilvC, bcd, ilvB, ilvH, alsS